A KEGG organism pathway
Organism: Pseudomonas putida GB-1 (Prokaryotes > Bacteria > other Gammaproteobacteria > Pseudomonas)
Derived from the reference map by orthology, which does not show that the pathway is active here.

Genes:
- PputGB1_4562: glycosyl transferase Alg8 [K19290; EC 2.4.1.33]
- PputGB1_4563: type IV pilus assembly PilZ [K19291; EC 2.4.1.33]
- PputGB1_4569: membrane bound O-acyl transferase MBOAT family protein [K19294]
- PputGB1_4570: alginate O-acetylation protein AlgJ precursor [K19295]
- PputGB1_4571: alginate O-acetyltransferase AlgF [K19296]
- PputGB1_4567: alginate biosynthesis protein AlgX [K19293]
- PputGB1_1665: glycosyl transferase group 1 [K21001]
- PputGB1_0252: Serine O-acetyltransferase [K00640; EC 2.3.1.30]
- PputGB1_0883: serine O-acetyltransferase [K00640; EC 2.3.1.30]
- PputGB1_2719: serine O-acetyltransferase [K00640; EC 2.3.1.30]
- PputGB1_4303: Serine O-acetyltransferase [K00640; EC 2.3.1.30]
- PputGB1_1984: acyltransferase 3 [K16568]

The pathway described above: Exopolysaccharide biosynthesis - Pseudomonas putida GB-1
KEGG pathway ppg00543
Class: Metabolism > Glycan biosynthesis and metabolism

Extracellular polysaccharides or exopolysaccharides (EPS) are diverse macromolecules synthesized by microorganisms and secreted into the surrounding environment. Major parts of biofilms for bacterial communities are formed by exopolysaccharides, such as colonic acid, alginate, Psl polysaccharide, poly-N-acetyl-glucosamine and vibrio polysaccharide. Other examples of EPSs include amylovoran and stewartan in plant-pathogenic bacteria, as well as industrially used xanthan.
